Pathway: Metabolic pathways - Phodopus roborovskii (desert hamster) (part 15 of 15)
KEGG pathway prob01100
Organism: Phodopus roborovskii (desert hamster) (Eukaryotes > Animals > Mammals > Rodents)
Projected from a reference pathway through KEGG orthologs, so not all of it need apply to this organism.

Further reactions
  2,3-Epoxymenaquinone <=> Menaquinol. 2,3-Epoxymenaquinone + Gla protein + H2O <=> Menaquinol + Gla protein precursor + CO2 + Oxygen (R09991, EC 4.1.1.90). Catalysed by vitamin K-dependent gamma-carboxylase: Ggcx.
  2,3-Epoxymenaquinone <=> Menaquinone. 2,3-Epoxymenaquinone + Dithiothreitol <=> Menaquinone + Oxidized dithiothreitol + H2O (R09992, EC 1.17.4.4). Catalysed by vitamin-K-epoxide reductase (warfarin-sensitive): Vkorc1, Vkorc1l1.
  Linamarin <=> Acetone cyanohydrin. Linamarin + H2O <=> Acetone cyanohydrin + beta-D-Glucose (R10040, EC 3.2.1.21). Catalysed by beta-glucosidase: 127213633.
  N-Acetylaspartylglutamylglutamate <=> N-Acetylaspartylglutamate. N-Acetylaspartylglutamylglutamate + H2O <=> N-Acetylaspartylglutamate + L-Glutamate (R10688, EC 3.4.17.21). Catalysed by glutamate carboxypeptidase II (folate hydrolase 1): 127227228.
  N-Acetylaspartylglutamate <=> N-Acetyl-L-aspartate. ATP + N-Acetyl-L-aspartate + L-Glutamate <=> ADP + Orthophosphate + N-Acetylaspartylglutamate (R10678, EC 6.3.2.41, 6.3.2.42). Catalysed by beta-citrylglutamate/N-acetylaspartylglutamate synthase: Rimklb; N-acetylaspartylglutamate/N-acetylaspartylglutamylglutamate synthase: Rimkla (127225276).
  N-Acetylaspartylglutamate <=> N-Acetyl-L-aspartate. N-Acetylaspartylglutamate + H2O <=> N-Acetyl-L-aspartate + L-Glutamate (R10687, EC 3.4.17.21). Catalysed by glutamate carboxypeptidase II (folate hydrolase 1): 127227228.
  N-Acetylaspartylglutamylglutamate <=> N-Acetylaspartylglutamate. ATP + N-Acetylaspartylglutamate + L-Glutamate <=> ADP + Orthophosphate + N-Acetylaspartylglutamylglutamate (R10693, EC 6.3.2.42). Catalysed by N-acetylaspartylglutamate/N-acetylaspartylglutamylglutamate synthase: Rimkla.
  Very-long-chain (3R)-3-hydroxyacyl-CoA <=> Very-long-chain 3-oxoacyl-CoA. Very-long-chain (3R)-3-hydroxyacyl-CoA + NADP+ <=> Very-long-chain 3-oxoacyl-CoA + NADPH + H+ (R10826, EC 1.1.1.330). Catalysed by 17beta-estradiol 17-dehydrogenase / very-long-chain 3-oxoacyl-CoA reductase: Hsd17b12.
  Very-long-chain (3R)-3-hydroxyacyl-CoA <=> Very-long-chain trans-2,3-dehydroacyl-CoA. Very-long-chain (3R)-3-hydroxyacyl-CoA <=> Very-long-chain trans-2,3-dehydroacyl-CoA + H2O (R10827, EC 4.2.1.134). Catalysed by very-long-chain (3R)-3-hydroxyacyl-CoA dehydratase: Hacd4 (127224929), Hacd2 (127227121), Hacd3 (127231885), Hacd1 (127237408).
  1-Phosphatidyl-1D-myo-inositol 3,5-bisphosphate <=> 1-Phosphatidyl-1D-myo-inositol 5-phosphate. 1-Phosphatidyl-1D-myo-inositol 3,5-bisphosphate + H2O <=> 1-Phosphatidyl-1D-myo-inositol 5-phosphate + Orthophosphate (R10928, EC 3.1.3.95). Catalysed by myotubularin: Mtm1; myotubularin-related protein 1/2: Mtmr1 (127217640), Mtmr2 (127232767); myotubularin-related protein 3/4: Mtmr4 (127225952), Mtmr3 (127233760); myotubularin-related protein 6/7/8: Mtmr7 (127220445), Mtmr6 (127230314); myotubularin-related protein 14: Mtmr14 (127236256).
  1-Phosphatidyl-1D-myo-inositol 5-phosphate <=> 1-Phosphatidyl-D-myo-inositol 4,5-bisphosphate. ATP + 1-Phosphatidyl-1D-myo-inositol 5-phosphate <=> ADP + 1-Phosphatidyl-D-myo-inositol 4,5-bisphosphate (R05803, EC 2.7.1.149). Catalysed by 1-phosphatidylinositol-5-phosphate 4-kinase: Pip4k2b (127215062), Pip4k2c (127215674), Pip4k2a (127237373).
  (S)-2-Aminobutanoate <=> 2-Oxobutanoate. (S)-2-Aminobutanoate + 2-Oxoglutarate <=> 2-Oxobutanoate + L-Glutamate (R10991, EC 2.6.1.42). Catalysed by branched-chain amino acid aminotransferase: Bcat1, Bcat2.
  (S)-2-Aminobutanoate <=> 2-Oxobutanoate. L-Alanine + 2-Oxobutanoate <=> Pyruvate + (S)-2-Aminobutanoate (R10992, EC 2.6.1.44). Catalysed by alanine-glyoxylate transaminase / (R)-3-amino-2-methylpropionate-pyruvate transaminase: Agxt2.
  (S)-2-Aminobutanoate <=> gamma-L-Glutamyl-L-2-aminobutyrate. ATP + L-Glutamate + (S)-2-Aminobutanoate <=> ADP + Orthophosphate + gamma-L-Glutamyl-L-2-aminobutyrate (R10993, EC 6.3.2.2). Catalysed by glutamate---cysteine ligase catalytic subunit: Gclc; glutamate---cysteine ligase regulatory subunit: Gclm.
  gamma-L-Glutamyl-L-2-aminobutyrate <=> Ophthalmate. ATP + gamma-L-Glutamyl-L-2-aminobutyrate + Glycine <=> ADP + Orthophosphate + Ophthalmate (R10994, EC 6.3.2.3). Catalysed by glutathione synthase: Gss.
  Isomaltose <=> D-Glucose. Isomaltose + H2O <=> alpha-D-Glucose + D-Glucose (R01718, EC 3.2.1.10). Catalysed by sucrase-isomaltase: Si.
  1-Phosphatidyl-1D-myo-inositol 3,5-bisphosphate <=> 1-Phosphatidyl-1D-myo-inositol 3-phosphate. 1-Phosphatidyl-1D-myo-inositol 3,5-bisphosphate + H2O <=> 1-Phosphatidyl-1D-myo-inositol 3-phosphate + Orthophosphate (R12124, EC 3.1.3.-). Catalysed by phosphatidylinositol 3,5-bisphosphate 5-phosphatase: Fig4 (127215165).
  Polyprenol <=> Dolichol. Dolichol + NADP+ <=> Polyprenol + NADPH + H+ (R12299, EC 1.3.1.94). Catalysed by 3-oxo-5-alpha-steroid 4-dehydrogenase 3 / polyprenol reductase: Srd5a3.
  Dolichol <=> Dolichyl phosphate. CTP + Dolichol <=> CDP + Dolichyl phosphate (R01018, EC 2.7.1.108). Catalysed by dolichol kinase: Dolk (127222717).
  Dolichol <=> Dolichal. Dolichol + NADP+ <=> Dolichal + NADPH + H+ (R13403, EC 1.1.1.441). Catalysed by polyprenol dehydrogenase [NAD(P)H]: 127214527, 127236272.
  Dolichal <=> ditrans,polycis-Polyprenal. Dolichal + NADP+ <=> ditrans,polycis-Polyprenal + NADPH + H+ (R13444, EC 1.3.1.94). Catalysed by 3-oxo-5-alpha-steroid 4-dehydrogenase 3 / polyprenol reductase: Srd5a3.
  C22972 <=> C22966 + Hexadecanoic acid. C22972 + H2O <=> C22966 + Hexadecanoic acid (R12687, EC 3.-.-.-). Catalysed by GPI inositol-deacylase: Pgap1.
  C22966 <=> C22967. C22966 + H2O <=> C22967 + Unsaturated fatty acid (R13395, EC 3.1.1.-). Catalysed by post-GPI attachment to proteins factor 3: Pgap3.
  Daidzin <=> Daidzein. Daidzin + H2O <=> Daidzein + beta-D-Glucose (R13051, EC 3.2.1.21). Catalysed by beta-glucosidase: 127213633.
  Sialyl-3-paragloboside <=> IV4GalNAcb-SPG ganglioside. Sialyl-3-paragloboside + UDP-N-acetyl-D-galactosamine <=> IV4GalNAcb-SPG ganglioside + UDP (R13169, EC 2.4.1.165). Catalysed by beta-1,4-N-acetylgalactosaminyltransferase 2: B4galnt2 (127220887).
  Globo-H <=> Globo-A. Globo-H + UDP-N-acetyl-D-galactosamine <=> Globo-A + UDP (R13171, EC 2.4.1.40). Catalysed by histo-blood group ABO system transferase: 127222639, 127222640, 127222644, 127238650, 127238902.
  Globo-H <=> Globo-B. Globo-H + UDP-D-galactose <=> Globo-B + UDP (R13172, EC 2.4.1.37). Catalysed by histo-blood group ABO system transferase: 127222639, 127222640, 127222644, 127238650, 127238902.
  5alpha-Pregnane-3,20-dione <=> 5alpha-Pregnan-17alpha-ol-3,20-dione. 5alpha-Pregnane-3,20-dione + [Reduced NADPH---hemoprotein reductase] + Oxygen <=> 5alpha-Pregnan-17alpha-ol-3,20-dione + [Oxidized NADPH---hemoprotein reductase] + H2O (R13212, EC 1.14.14.19). Catalysed by steroid 17alpha-monooxygenase / 17alpha-hydroxyprogesterone deacetylase: 127233418.
  (GlcN)1 (Man)3 (EtN)2 (P)2 (protein)1 (Ino-P)1 <=> (GalNAc)1 (GlcN)1 (Man)3 (EtN)2 (P)2 (protein)1 (Ino-P)1. UDP-N-acetyl-D-galactosamine + G13046 <=> UDP + G13350 (R13390). Catalysed by post-GPI attachment to proteins factor 4: Pgap4 (127224688), 127225699.
  (GalNAc)1 (GlcN)1 (Man)3 (EtN)2 (P)2 (protein)1 (Ino-P)1 <=> (Gal)1 (GalNAc)1 (GlcN)1 (Man)3 (EtN)2 (P)2 (protein)1 (Ino-P)1. UDP-D-galactose + G13350 <=> UDP + G13351 (R13391, EC 2.4.1.62). Catalysed by ganglioside galactosyltransferase: B3galt4.
  Polyprenol <=> ditrans,polycis-Polyprenal. Polyprenol + NAD+ <=> ditrans,polycis-Polyprenal + NADH + H+ (R13402, EC 1.1.1.441). Catalysed by polyprenol dehydrogenase [NAD(P)H]: 127214527, 127236272.
  21-Deoxycortisol <=> 11beta-Hydroxyandrost-4-ene-3,17-dione. 21-Deoxycortisol + [Reduced NADPH---hemoprotein reductase] + Oxygen <=> 11beta-Hydroxyandrost-4-ene-3,17-dione + Acetate + [Oxidized NADPH---hemoprotein reductase] + H2O (R13460, EC 1.14.14.32). Catalysed by steroid 17alpha-monooxygenase / 17alpha-hydroxyprogesterone deacetylase: 127233418.
  Acyl-[acyl-carrier protein] + Malonyl-[acyl-carrier protein] <=> 3-Oxoacyl-[acyl-carrier protein] + CO2 + Acyl-carrier protein (R02768, EC 2.3.1.179). Catalysed by 3-oxoacyl-[acyl-carrier-protein] synthase II: Oxsm.

Other genes on the map
  127229373: cytochrome b-c1 complex subunit Rieske, mitochondrial [K00411; EC 7.1.1.8]
  127234176: LOW QUALITY PROTEIN: cytochrome b-c1 complex subunit Rieske, mitochondrial-like [K00411; EC 7.1.1.8]
  BOP69_gp01 (30213880): cytochrome b [K00412]
  127225607: cytochrome c1, heme protein, mitochondrial [K00413]
  127236238: cytochrome b-c1 complex subunit 1, mitochondrial [K00414]
  127228268: cytochrome b-c1 complex subunit 2, mitochondrial [K00415]
  127225195: cytochrome b-c1 complex subunit 6, mitochondrial [K00416]
  127232158: cytochrome b-c1 complex subunit 7-like [K00417]
  127235340: cytochrome b-c1 complex subunit 7 [K00417]
  127219303: cytochrome b-c1 complex subunit 8 [K00418]
  Scd5 (127232421): LOW QUALITY PROTEIN: stearoyl-CoA desaturase 5 [K00507; EC 1.14.19.1]
  127233253: stearoyl-CoA desaturase 2 [K00507; EC 1.14.19.1]
  127233254: acyl-CoA desaturase 1 [K00507; EC 1.14.19.1]
  127233255: acyl-CoA desaturase 3 [K00507; EC 1.14.19.1]
  127233529: stearoyl-CoA desaturase 4 [K00507; EC 1.14.19.1]
  127233532: stearoyl-CoA desaturase 2-like [K00507; EC 1.14.19.1]
  B3gat1 (127231462): galactosylgalactosylxylosylprotein 3-beta-glucuronosyltransferase 1 isoform X1 [K00735; EC 2.4.1.135]
  St6gal2 (127236538): beta-galactoside alpha-2,6-sialyltransferase 2 [K00779; EC 2.4.3.1]
  Atp4a (127238907): potassium-transporting ATPase alpha chain 1 [K01542; EC 7.2.2.19]
  Atp4b (127220278): potassium-transporting ATPase subunit beta [K01543; EC 7.2.2.19]
  Atp12a (127230349): potassium-transporting ATPase alpha chain 2 [K01544; EC 7.2.2.19]
  Glce (127231855): D-glucuronyl C5-epimerase [K01793; EC 5.1.3.17]
  BOP69_gp09 (30213874): ATP synthase F0 subunit 8 [K02125]
  BOP69_gp08 (30213849): ATP synthase F0 subunit 6 [K02126]
  127221396: LOW QUALITY PROTEIN: ATP synthase F(0) complex subunit B1, mitochondrial-like [K02127]
  Atp5pb (127233069): ATP synthase F(0) complex subunit B1, mitochondrial isoform X1 [K02127]
  127214556: ATP synthase F(0) complex subunit C2, mitochondrial [K02128]
  127214557: ATP synthase F(0) complex subunit C2, mitochondrial [K02128]
  127215909: ATP synthase F(0) complex subunit C2, mitochondrial-like [K02128]
  127217469: ATP synthase F(0) complex subunit C2, mitochondrial [K02128]
  127220028: ATP synthase F(0) complex subunit C2, mitochondrial-like [K02128]
  127220598: ATP synthase F(0) complex subunit C1, mitochondrial [K02128]
  127222152: ATP synthase F(0) complex subunit C2, mitochondrial-like [K02128]
  Atp5mc3 (127222403): ATP synthase F(0) complex subunit C3, mitochondrial [K02128]
  127224096: ATP synthase F(0) complex subunit C2, mitochondrial [K02128]
  127225202: ATP synthase F(0) complex subunit C2, mitochondrial [K02128]
  127225599: ATP synthase F(0) complex subunit C2, mitochondrial-like [K02128]
  Atp5mc2 (127226169): ATP synthase F(0) complex subunit C2, mitochondrial [K02128]
  127230764: ATP synthase F(0) complex subunit C2, mitochondrial-like [K02128]
  Atp5mc1 (127238618): ATP synthase F(0) complex subunit C1, mitochondrial [K02128]
  127214223: ATP synthase subunit f, mitochondrial [K02130]
  127217707: ATP synthase subunit f, mitochondrial-like [K02130]
  127221132: ATP synthase subunit f, mitochondrial-like [K02130]
  127234686: ATP synthase subunit f, mitochondrial-like [K02130]
  Atp5pf (127227454): ATP synthase-coupling factor 6, mitochondrial [K02131]
  Atp5f1a (127235073): ATP synthase subunit alpha, mitochondrial [K02132]
  Atp5f1b (127215643): ATP synthase subunit beta, mitochondrial [K02133; EC 7.1.2.2]
  Atp5f1d (127216638): ATP synthase subunit delta, mitochondrial [K02134]
  127226968: ATP synthase subunit gamma, mitochondrial [K02136]
  Atp5f1c (127229828): ATP synthase subunit gamma, mitochondrial [K02136]
  Atp5po (127227528): ATP synthase subunit O, mitochondrial [K02137]
  Atp5pd (127219094): ATP synthase subunit d, mitochondrial isoform X1 [K02138]
  127234711: ATP synthase subunit d, mitochondrial-like [K02138]
  Atp5mg (127231626): ATP synthase subunit g, mitochondrial [K02140]
  Atp6v1h (127231880): V-type H+-transporting ATPase subunit H [K02144]
  Atp6v1a (127227190): V-type proton ATPase catalytic subunit A [K02145; EC 7.1.2.2]
  Atp6v0d2 (127232348): V-type H+-transporting ATPase subunit d [K02146]
  Atp6v0d1 (127234646): V-type H+-transporting ATPase subunit d [K02146]
  Atp6v1b1 (127214721): V-type H+-transporting ATPase subunit B [K02147]
  Atp6v1b2 (127220198): V-type H+-transporting ATPase subunit B [K02147]
  Atp6v1c1 (127235208): V-type H+-transporting ATPase subunit C [K02148]
  Atp6v1c2 (127237596): V-type H+-transporting ATPase subunit C [K02148]
  Atp6v1d (127230901): V-type H+-transporting ATPase subunit D [K02149]
  Atp6v1e2 (127214921): V-type H+-transporting ATPase subunit E [K02150]
  Atp6v1e1 (127236161): V-type H+-transporting ATPase subunit E [K02150]
  Atp6v1f (127215388): V-type H+-transporting ATPase subunit F [K02151]
  Atp6v1g3 (127221192): V-type H+-transporting ATPase subunit G [K02152]
  Atp6v1g2 (127224350): V-type H+-transporting ATPase subunit G [K02152]
  Atp6v1g1 (127224874): V-type H+-transporting ATPase subunit G [K02152]
  127225910: V-type H+-transporting ATPase subunit G [K02152]
  Atp6v0e1 (127219453): V-type H+-transporting ATPase subunit e [K02153]
  Atp6v0e2 (127235725): V-type H+-transporting ATPase subunit e [K02153]
  Atp6v0a4 (127214243): V-type H+-transporting ATPase subunit a [K02154]
  Atp6v0a1 (127216415): V-type H+-transporting ATPase subunit a [K02154]
  Tcirg1 (127228613): V-type H+-transporting ATPase subunit a [K02154]
  Atp6v0a2 (127237042): V-type H+-transporting ATPase subunit a [K02154]
  Atp6v0c (127219576): V-type H+-transporting ATPase 16kDa proteolipid subunit [K02155]
  127229997: V-type H+-transporting ATPase 16kDa proteolipid subunit [K02155]
  BOP69_gp11 (30213871): cytochrome c oxidase subunit I [K02256; EC 7.1.1.9]
  127230373: cytochrome c oxidase assembly protein COX11, mitochondrial [K02258]
  127227173: cytochrome c oxidase copper chaperone [K02260]
  BOP69_gp10 (30213873): cytochrome c oxidase subunit II [K02261]
  BOP69_gp07 (30213850): cytochrome c oxidase subunit III [K02262]
  127228584: cytochrome c oxidase subunit 4 isoform 2, mitochondrial [K02263]
  127234699: cytochrome c oxidase subunit 4 isoform 1, mitochondrial [K02263]
  127231812: cytochrome c oxidase subunit 5A, mitochondrial [K02264]
  127220855: cytochrome c oxidase subunit 5B, mitochondrial-like [K02265]
  127236762: cytochrome c oxidase subunit 5B, mitochondrial [K02265]
  127215993: cytochrome c oxidase subunit 6A1, mitochondrial [K02266]
  127227703: cytochrome c oxidase subunit 6A2, mitochondrial [K02266]
  127238390: cytochrome c oxidase subunit 6B2 isoform X1 [K02267]
  127238700: cytochrome c oxidase subunit 6B1 [K02267]
  127235327: cytochrome c oxidase subunit 6C-2 [K02268]
  127212991: cytochrome c oxidase subunit 7A2, mitochondrial [K02270]
  Cox7a2l (127214896): cytochrome c oxidase subunit 7A-related protein, mitochondrial [K02270]
  127233672: cytochrome c oxidase subunit 7A-related protein, mitochondrial-like [K02270]
  127238724: cytochrome c oxidase subunit 7A1, mitochondrial [K02270]
  127217663: cytochrome c oxidase subunit 7B, mitochondrial [K02271]
  Fuom (127227716): fucose mutarotase [K02431; EC 5.1.3.29]
  Gnpda2 (127232229): glucosamine-6-phosphate isomerase 2 isoform X1 [K02564; EC 3.5.99.6]
  Gnpda1 (127234120): glucosamine-6-phosphate isomerase 1 [K02564; EC 3.5.99.6]
  Ndst1 (127234154): bifunctional heparan sulfate N-deacetylase/N-sulfotransferase 1 isoform X1 [K02576; EC 3.5.1.-, 2.8.2.8]
  Ndst2 (127214117): bifunctional heparan sulfate N-deacetylase/N-sulfotransferase 2 [K02577; EC 3.5.1.-, 2.8.2.8]
  Ndst3 (127223064): bifunctional heparan sulfate N-deacetylase/N-sulfotransferase 3 [K02578; EC 3.5.1.-, 2.8.2.8]
  127217577: LOW QUALITY PROTEIN: bifunctional heparan sulfate N-deacetylase/N-sulfotransferase 4-like [K02579; EC 3.5.1.-, 2.8.2.8]
  Ndst4 (127223059): bifunctional heparan sulfate N-deacetylase/N-sulfotransferase 4 [K02579; EC 3.5.1.-, 2.8.2.8]
  Slc33a1 (127232574): MFS transporter, PAT family, solute carrier family 33 (acetyl-CoA transportor), member 1 [K03372; EC 2.3.1.-]
  Atp6v0b (127225241): V-type H+-transporting ATPase 21kDa proteolipid subunit [K03661]
  Atp6ap1 (127217360): V-type H+-transporting ATPase S1 subunit [K03662]
  St3gal6 (127227408): type 2 lactosamine alpha-2,3-sialyltransferase [K03792; EC 2.4.3.6]
  Ndufs5 (127225317): NADH dehydrogenase [ubiquinone] iron-sulfur protein 5 [K03938]
  127231389: NADH dehydrogenase [ubiquinone] iron-sulfur protein 5-like [K03938]
  127233027: NADH dehydrogenase [ubiquinone] iron-sulfur protein 5 [K03938]
  Ndufs6 (127220858): NADH dehydrogenase [ubiquinone] iron-sulfur protein 6, mitochondrial [K03939]
  Ndufv3 (127224173): NADH dehydrogenase [ubiquinone] flavoprotein 3, mitochondrial [K03944]
  Ndufa2 (127235179): NADH dehydrogenase [ubiquinone] 1 alpha subcomplex subunit 2 [K03946]
  127225561: NADH dehydrogenase [ubiquinone] 1 alpha subcomplex subunit 3 [K03947]
  Ndufa3 (127238962): NADH dehydrogenase [ubiquinone] 1 alpha subcomplex subunit 3 [K03947]
  Coxfa4 (127215318): cytochrome c oxidase subunit NDUFA4 [K03948]
  Coxfa4l2 (127215662): NADH dehydrogenase [ubiquinone] 1 alpha subcomplex subunit 4-like 2 [K03948]
  127227199: cytochrome c oxidase subunit NDUFA4 [K03948]
  Ndufa5 (127215361): NADH dehydrogenase [ubiquinone] 1 alpha subcomplex subunit 5 [K03949]
  Ndufa6 (127225860): NADH dehydrogenase [ubiquinone] 1 alpha subcomplex subunit 6 [K03950]
  Ndufa7 (127217788): NADH dehydrogenase [ubiquinone] 1 alpha subcomplex subunit 7 [K03951]
  Ndufa8 (127222829): NADH dehydrogenase [ubiquinone] 1 alpha subcomplex subunit 8 [K03952]
  Ndufa9 (127212845): NADH dehydrogenase [ubiquinone] 1 alpha subcomplex subunit 9, mitochondrial [K03953]
  127218502: LOW QUALITY PROTEIN: NADH dehydrogenase [ubiquinone] 1 alpha subcomplex subunit 10, mitochondrial-like [K03954]
  Ndufa10 (127226704): NADH dehydrogenase [ubiquinone] 1 alpha subcomplex subunit 10, mitochondrial [K03954]
  Ndufab1 (127228294): acyl carrier protein, mitochondrial [K03955]
  Ndufa11 (127216779): NADH dehydrogenase [ubiquinone] 1 alpha subcomplex subunit 11 [K03956]
  Ndufb2 (127214232): NADH dehydrogenase [ubiquinone] 1 beta subcomplex subunit 2, mitochondrial [K03958]
  Ndufb3 (127226334): NADH dehydrogenase [ubiquinone] 1 beta subcomplex subunit 3 [K03959]
  127213479: NADH dehydrogenase [ubiquinone] 1 beta subcomplex subunit 4-like [K03960]
  Ndufb4 (127227152): NADH dehydrogenase [ubiquinone] 1 beta subcomplex subunit 4 [K03960]
  127227382: NADH dehydrogenase [ubiquinone] 1 beta subcomplex subunit 4-like [K03960]
  Ndufb5 (127223336): NADH dehydrogenase [ubiquinone] 1 beta subcomplex subunit 5, mitochondrial [K03961]
  Ndufb6 (127224505): NADH dehydrogenase [ubiquinone] 1 beta subcomplex subunit 6 isoform X1 [K03962]
  Ndufb7 (127229861): NADH dehydrogenase [ubiquinone] 1 beta subcomplex subunit 7 [K03963]
  Ndufb8 (127233334): NADH dehydrogenase [ubiquinone] 1 beta subcomplex subunit 8, mitochondrial [K03964]
  Ndufb9 (127235381): NADH dehydrogenase [ubiquinone] 1 beta subcomplex subunit 9 [K03965]
  Ndufb10 (127219546): NADH dehydrogenase [ubiquinone] 1 beta subcomplex subunit 10 [K03966]
  Ndufc1 (127216294): NADH dehydrogenase [ubiquinone] 1 subunit C1, mitochondrial [K03967]
  Ndufc2 (127227923): NADH dehydrogenase [ubiquinone] 1 subunit C2 [K03968]
  Gpaa1 (127225691): GPI-anchor transamidase subunit GAA1 [K05289]
  Pigk (127230309): GPI-anchor transamidase subunit K [K05290]
  Pigs (127218845): GPI-anchor transamidase subunit S [K05291]
  Pigt (127223838): GPI-anchor transamidase subunit T [K05292]
  Pigu (127228114): GPI-anchor transamidase subunit U [K05293]
  127222385: cytochrome c, testis-specific [K08738]
  127231040: cytochrome c, somatic-like [K08738]
  127231460: cytochrome c, somatic-like [K08738]
  127235691: cytochrome c, somatic [K08738]
  B4galnt3 (127236255): beta-1,4-N-acetylgalactosaminyltransferase 3 [K09656; EC 2.4.1.244]
  B4galnt4 (127228519): N-acetyl-beta-glucosaminyl-glycoprotein 4-beta-N-acetylgalactosaminyltransferase 1 isoform X1 [K09657; EC 2.4.1.244]
  Chst8 (127238641): carbohydrate 4-sulfotransferase 8 [K09672; EC 2.8.2.-]
  Chst9 (127235036): carbohydrate 4-sulfotransferase 9 [K09673; EC 2.8.2.-]
  Chst10 (127236726): carbohydrate 3-sulfotransferase 10 [K09674; EC 2.8.2.-]
  B3gat2 (127236531): galactosylgalactosylxylosylprotein 3-beta-glucuronosyltransferase 2 [K10157; EC 2.4.1.135]
  Fads1 (127228839): acyl-CoA (8-3)-desaturase [K10224; EC 1.14.19.44]
  Ndufb11 (127218277): NADH dehydrogenase [ubiquinone] 1 beta subcomplex subunit 11, mitochondrial [K11351]
  127230881: NADH dehydrogenase [ubiquinone] 1 beta subcomplex subunit 11, mitochondrial-like [K11351]
  127237386: NADH dehydrogenase [ubiquinone] 1 beta subcomplex subunit 11, mitochondrial-like [K11351]
  Ndufa12 (127237896): NADH dehydrogenase [ubiquinone] 1 alpha subcomplex subunit 12 [K11352]
  Ndufa13 (127217171): NADH dehydrogenase [ubiquinone] 1 alpha subcomplex subunit 13 [K11353]
  Pdhx (127222177): dihydrolipoamide dehydrogenase-binding protein of pyruvate dehydrogenase complex [K13997]
  Pfkfb1 (127217948): 6-phosphofructo-2-kinase/fructose-2, 6-bisphosphatase 1 isoform X1 [K19028; EC 2.7.1.105, 3.1.3.46]
  Pfkfb2 (127236328): 6-phosphofructo-2-kinase/fructose-2, 6-bisphosphatase 2 isoform X1 [K19029; EC 2.7.1.105, 3.1.3.46]
  Pfkfb4 (127236247): 6-phosphofructo-2-kinase/fructose-2, 6-bisphosphatase 4 isoform X1 [K19030; EC 2.7.1.105, 3.1.3.46]
  127221480: fumarylacetoacetate hydrolase domain-containing protein 2A [K29029; EC 5.3.2.2]

Modules complete in this genome
  Steroid hormone biosynthesis, cholesterol => pregnenolone => progesterone (M00107)
  C21-Steroid hormone biosynthesis, progesterone => cortisol/cortisone (M00109)
  C19/C18-Steroid hormone biosynthesis, pregnenolone => androstenedione => estrone (M00110)
  Serine biosynthesis, glycerate-3P => serine (M00020)
  GABA (gamma-Aminobutyrate) shunt (M00027)
  Thyroid hormone biosynthesis, tyrosine => triiodothyronine/thyroxine (M00043)
  C10-C20 isoprenoid biosynthesis, non-plant eukaryotes (M00367)
  Urea cycle (M00029)
  Methionine degradation (M00035)
  Ubiquinone biosynthesis, eukaryotes, 4-hydroxybenzoate + polyprenyl-PP => ubiquinone (M00128)
  Ascorbate biosynthesis, animals, glucose-1P => ascorbate (M00129)
  Pyrimidine degradation, uracil => beta-alanine, thymine => 3-aminoisobutanoate (M00046)
  De novo purine biosynthesis, PRPP + glutamine => IMP (M00048)
  Adenine ribonucleotide biosynthesis, IMP => ADP,ATP (M00049)
  Guanine ribonucleotide biosynthesis, IMP => GDP,GTP (M00050)
  Pyrimidine ribonucleotide biosynthesis, UMP => UDP/UTP,CDP/CTP (M00052)
  Inositol phosphate metabolism, PI=> PIP2 => Ins(1,4,5)P3 => Ins(1,3,4,5)P4 (M00130)
  Inositol phosphate metabolism, Ins(1,3,4,5)P4 => Ins(1,3,4)P3 => myo-inositol (M00131)
  Inositol phosphate metabolism, Ins(1,3,4)P3 => phytate (M00132)
  Polyamine biosynthesis, arginine => ornithine => putrescine (M00134)
  Lysine degradation, lysine => saccharopine => acetoacetyl-CoA (M00032)
  Deoxyribonucleotide biosynthesis, ADP/GDP/CDP/UDP => dATP/dGTP/dCTP/dUTP (M00053)
  Methionine salvage pathway (M00034)
  Leucine degradation, leucine => acetoacetate + acetyl-CoA (M00036)
  beta-Oxidation, acyl-CoA synthesis (M00086)
  GABA biosynthesis, eukaryotes, putrescine => GABA (M00135)
  Lactosylceramide biosynthesis (M00066)
  C1-unit interconversion, eukaryotes (M00141)
  NADH:ubiquinone oxidoreductase, mitochondria (M00142)
  N-glycan precursor biosynthesis (M00055)
  O-glycan biosynthesis, mucin type core (M00056)
  Glycosaminoglycan biosynthesis, linkage tetrasaccharide (M00057)
  Glycosaminoglycan biosynthesis, chondroitin sulfate backbone (M00058)
  Glycosaminoglycan biosynthesis, heparan sulfate backbone (M00059)
  Cysteine biosynthesis, homocysteine + serine => cysteine (M00338)
  Melatonin biosynthesis, animals, tryptophan => serotonin => melatonin (M00037)
  Tryptophan metabolism, tryptophan => kynurenine => 2-aminomuconate (M00038)
  Catecholamine biosynthesis, tyrosine => dopamine => noradrenaline => adrenaline (M00042)
  Tyrosine degradation, tyrosine => homogentisate (M00044)
  Histidine degradation, histidine => N-formiminoglutamate => glutamate (M00045)
  Creatine pathway (M00047)
  Succinate dehydrogenase (ubiquinone) (M00148)
  Citrate cycle, first carbon oxidation, oxaloacetate => 2-oxoglutarate (M00010)
  Citrate cycle, second carbon oxidation, 2-oxoglutarate => oxaloacetate (M00011)
  Glycolysis, core module involving three-carbon compounds (M00002)
  Gluconeogenesis, oxaloacetate => fructose-6P (M00003)
  Pentose phosphate pathway (Pentose phosphate cycle) (M00004)
  PRPP biosynthesis, ribose-5P => PRPP (M00005)
  Pentose phosphate pathway, oxidative phase, glucose-6P => ribulose-5P (M00006)
  Glycolysis (Embden-Meyerhof pathway), glucose => pyruvate (M00001)
  Glutathione biosynthesis, glutamate => glutathione (M00118)
  Fatty acid elongation in endoplasmic reticulum (M00415)
  Pentose phosphate pathway, non-oxidative phase, fructose-6P => ribose-5P (M00007)
  Citrate cycle (TCA cycle, Krebs cycle) (M00009)
  Cholecalciferol biosynthesis (M00103)
  Conjugated bile acid biosynthesis, cholate => taurocholate/glycocholate (M00106)
  Glucuronate pathway (uronate pathway) (M00014)
  Proline biosynthesis, glutamate => proline (M00015)
  Coenzyme A biosynthesis, pantothenate => CoA (M00120)
  C5 isoprenoid biosynthesis, mevalonate pathway (M00095)
  Acylglycerol degradation (M00098)
  Sphingosine biosynthesis (M00099)
  Sphingosine degradation (M00100)
  Cholesterol biosynthesis, FPP => cholesterol (M00101)
  Propanoyl-CoA metabolism, propanoyl-CoA => succinyl-CoA (M00741)
  Cytochrome bc1 complex respiratory unit (M00151)
  UDP-Glc biosynthesis, Glc => UDP-Glc (M00549)
  Betaine biosynthesis, choline => betaine (M00555)
  Glycine cleavage system (M00621)
  Galactose degradation, Leloir pathway, galactose => alpha-D-glucose-1P (M00632)
  UDP-Gal biosynthesis, Gal => UDP-Gal (M00554)
  Sulfoglycolipids biosynthesis, ceramide/1-alkyl-2-acylglycerol => sulfatide/seminolipid (M00067)
  Glycosphingolipid biosynthesis, globo-series, LacCer => Gb4Cer (M00068)
  Glycosphingolipid biosynthesis, ganglio series, LacCer => GT3 (M00069)
  Glycosphingolipid biosynthesis, lacto-series, LacCer => Lc4Cer (M00070)
  Glycosphingolipid biosynthesis, neolacto-series, LacCer => nLc4Cer (M00071)
  N-glycosylation by oligosaccharyltransferase (M00072)
  N-glycan precursor trimming (M00073)
  N-glycan biosynthesis, complex type (M00075)
  Dermatan sulfate degradation (M00076)
  Chondroitin sulfate degradation (M00077)
  V-type ATPase, eukaryotes (M00160)
  Heparan sulfate degradation (M00078)
  Keratan sulfate degradation (M00079)
  Fatty acid biosynthesis, initiation (M00082)
  Fatty acid biosynthesis, elongation (M00083)
  Pyruvate oxidation, pyruvate => acetyl-CoA (M00307)
  Fatty acid elongation in mitochondria (M00085)
  beta-Oxidation (M00087)
  Triacylglycerol biosynthesis (M00089)
  Phosphatidylcholine (PC) biosynthesis, choline => PC (M00090)
  Phosphatidylcholine (PC) biosynthesis, PE => PC (M00091)
  Phosphatidylethanolamine (PE) biosynthesis, ethanolamine => PE (M00092)
  Ceramide biosynthesis (M00094)
  beta-Oxidation, peroxisome, VLCFA (M00861)
  Fatty acid biosynthesis in mitochondria, animals (M00873)
  Heme biosynthesis, animals and fungi, glycine => heme (M00868)
  Tetrahydrobiopterin biosynthesis, GTP => BH4 (M00842)
  Arginine biosynthesis, ornithine => arginine (M00844)
  Glycogen degradation, glycogen => glucose-6P (M00855)
  Glycogen biosynthesis, glucose-1P => glycogen/starch (M00854)
  Lipoic acid biosynthesis, eukaryotes, octanoyl-ACP => dihydrolipoyl-H (M00882)
  Lipoic acid biosynthesis, animals and bacteria, octanoyl-ACP => dihydrolipoyl-H => dihydrolipoyl-E2 (M00883)
  Molybdenum cofactor biosynthesis, GTP => molybdenum cofactor (M00880)
  UDP-GlcNAc biosynthesis, eukaryotes, Fru-6P => UDP-GlcNAc (M00892)
  O-glycan biosynthesis, mannose type (core M3) (M00872)
  beta-Oxidation, peroxisome, tri/dihydroxycholestanoyl-CoA => choloyl/chenodeoxycholoyl-CoA (M00862)
  Pyrimidine deoxyribonucleotide biosynthesis, UDP => dTTP (M00938)
  Proline degradation, proline => glutamate (M00970)
  Proline metabolism (M00972)
  Guanine ribonucleotide degradation, GMP => Urate (M00959)
  CMP-Neu5Ac/Neu5Gc biosynthesis, animals, UDP-GlcNAc => CMP-Neu5Ac => CMP-Neu5Gc (M00955)
  Betaine metabolism, animals, betaine => glycine (M00974)
  Adenine ribonucleotide degradation, AMP => Urate (M00958)
  NAD biosynthesis, tryptophan => quinolinate => NAD (M00912)
  GDP-L-Fuc biosynthesis, GDP-Man => GDP-L-Fuc (M01016)
  C19-Steroid hormone biosynthesis (androgen backdoor pathway), pregnenolone => androsterone => dihydrotestosterone (M00977)
  GPI-anchor remodeling (M00983)
  UDP-GlcNAc biosynthesis, GlcNAc => UDP-GlcNAc (M01003)
  GDP-Man biosynthesis, Man => GDP-Man (M01015)
  GDP-L-Fuc biosynthesis, L-Fuc => GDP-L-Fuc (M01001)
  GDP-Man biosynthesis, Fru-6P => GDP-Man (M01000)
  C19-Steroid hormone biosynthesis, pregnenolone => testosterone => dihydrotestosterone (M00976)

Related pathways
  Glycolysis / Gluconeogenesis; Citrate cycle (TCA cycle); Pentose phosphate pathway; Pentose and glucuronate interconversions; Fructose and mannose metabolism; Galactose metabolism; Ascorbate and aldarate metabolism; Fatty acid biosynthesis; Fatty acid elongation; Fatty acid degradation; Steroid biosynthesis; Primary bile acid biosynthesis; Ubiquinone and other terpenoid-quinone biosynthesis; Steroid hormone biosynthesis; Oxidative phosphorylation; Arginine biosynthesis; Purine metabolism; Caffeine metabolism; Pyrimidine metabolism; Alanine, aspartate and glutamate metabolism; Glycine, serine and threonine metabolism; Cysteine and methionine metabolism; Valine, leucine and isoleucine degradation; Valine, leucine and isoleucine biosynthesis; Lysine degradation; Arginine and proline metabolism; Histidine metabolism; Tyrosine metabolism; Phenylalanine metabolism; Tryptophan metabolism; Phenylalanine, tyrosine and tryptophan biosynthesis; beta-Alanine metabolism; Taurine and hypotaurine metabolism; Phosphonate and phosphinate metabolism; Selenocompound metabolism; D-Amino acid metabolism; Glutathione metabolism; Starch and sucrose metabolism; N-Glycan biosynthesis; Other glycan degradation; Mucin type O-glycan biosynthesis; Various types of N-glycan biosynthesis; Other types of O-glycan biosynthesis; Mannose type O-glycan biosynthesis; Amino sugar and nucleotide sugar metabolism; Neomycin, kanamycin and gentamicin biosynthesis; Glycosaminoglycan degradation; Glycosaminoglycan biosynthesis - chondroitin sulfate / dermatan sulfate; Glycosaminoglycan biosynthesis - keratan sulfate; Glycosaminoglycan biosynthesis - heparan sulfate / heparin; Glycerolipid metabolism; Inositol phosphate metabolism; Glycosylphosphatidylinositol (GPI)-anchor biosynthesis; Glycerophospholipid metabolism; Ether lipid metabolism; Arachidonic acid metabolism; Linoleic acid metabolism; alpha-Linolenic acid metabolism; Sphingolipid metabolism; Glycosphingolipid biosynthesis - lacto and neolacto series; Glycosphingolipid biosynthesis - globo and isoglobo series; Glycosphingolipid biosynthesis - ganglio series; Pyruvate metabolism; Glyoxylate and dicarboxylate metabolism; Propanoate metabolism; Butanoate metabolism; One carbon pool by folate; Thiamine metabolism; Riboflavin metabolism; Vitamin B6 metabolism; Nicotinate and nicotinamide metabolism; Pantothenate and CoA biosynthesis; Biotin metabolism; Lipoic acid metabolism; Folate biosynthesis; Retinol metabolism; Porphyrin metabolism; Terpenoid backbone biosynthesis; Nitrogen metabolism; Sulfur metabolism; Metabolism of xenobiotics by cytochrome P450; Drug metabolism - cytochrome P450; Drug metabolism - other enzymes; Biosynthesis of unsaturated fatty acids
